Ubiquinone and other terpenoid-quinone biosynthesis in Bacteroides thetaiotaomicron
Subsystem of Bacteroides_thetaiotaomicron_VPI_5482.mat&Lactobacillus_plantarum_JDM1.mat (Aruldoss-Immanuel/Community_model), a genome-scale metabolic model of Bacteroides thetaiotaomicron. It holds 39 reactions and 13 genes.

- 2-Demethylmenaquinone 8 + S-Adenosyl-L-methionine <=> S-Adenosyl-L-homocysteine + H+ + Menaquinone 8 in the c org1. S-adenosylmethione:2-demthylmenaquinone methyltransferase (menaquinone 8), encoded by 6666666.58896.peg.897_org1.
- S-Adenosyl-L-methionine + Demethylphylloquinone <=> S-Adenosyl-L-homocysteine + H+ + phylloquinone in the c org1. 2-heptaprenyl-1,4-naphthoquinone methyltransferase (EC 2.1.1.163), encoded by 6666666.58896.peg.4496_org1 or 6666666.58896.peg.897_org1.
- chorismate => 4-hydroxybenzoate + pyruvate in the c org1. Chorismate pyruvate lyase, no gene assigned.
- 4-hydroxybenzoate + all-trans-Octaprenyl diphosphate => 3-Octaprenyl-4-hydroxybenzoate + Diphosphate in the c org1. Hydroxybenzoate octaprenyltransferase, no gene assigned.
- 3-Octaprenyl-4-hydroxybenzoate + H+ => 2-Octaprenylphenol + CO2 in the c org1. Octaprenyl-hydroxybenzoate decarboxylase, no gene assigned.
- 2-Octaprenylphenol + 2 ATP + 3 H2O + NAD+ => 2-Octaprenyl-6-hydroxyphenol + 2 ADP + 3 H+ + NADH + 2 phosphate in the c org1. 2-Octaprenylphenol hydroxylase (anaerobic), no gene assigned.
- 2-Octaprenyl-6-hydroxyphenol + S-Adenosyl-L-methionine => 2-Octaprenyl-6-methoxyphenol + S-Adenosyl-L-homocysteine + H+ in the c org1. 2-octaprenyl-6-hydroxyphenol methylase, no gene assigned.
- 2-Octaprenyl-6-methoxyphenol + 2 ATP + 3 H2O + NAD+ => 2-Octaprenyl-6-methoxy-1,4-benzoquinol + 2 ADP + 3 H+ + NADH + 2 phosphate in the c org1. 2-octaprenyl-6-methoxyphenol hydroxylase (anaerobic), no gene assigned.
- 2-Octaprenyl-6-methoxy-1,4-benzoquinol + S-Adenosyl-L-methionine => 2-Octaprenyl-3-methyl-6-methoxy- 1,4-benzoquinol + S-Adenosyl-L-homocysteine + H+ in the c org1. 2-Octaprenyl-6-methoxy-benzoquinol methylase, no gene assigned.
- 2-Octaprenyl-3-methyl-6-methoxy- 1,4-benzoquinol + 2 ATP + 3 H2O + NAD+ => 2-Octaprenyl-3-methyl-5-hydroxy-6-methoxy-1,4-benzoquinol + 2 ADP + 3 H+ + NADH + 2 phosphate in the c org1. 2-Octaprenyl-3-methyl-6-methoxy-1,4-benzoquinol hydroxylase (anaerobic), no gene assigned.
- 2-Octaprenyl-3-methyl-5-hydroxy-6-methoxy-1,4-benzoquinol + S-Adenosyl-L-methionine => S-Adenosyl-L-homocysteine + H+ + Ubiquinol-8 in the c org1. 3-Dimethylubiquinonol 3-methyltransferase, no gene assigned.
- chorismate <=> Isochorismate in the c org1. isochorismate synthase, encoded by 6666666.58896.peg.5003_org1 or 6666666.58896.peg.5003_org1.
- 2-Oxoglutarate + H+ + Isochorismate => 2-Succinyl-5-enolpyruvyl-6-hydroxy-3-cyclohexene-1-carboxylate + CO2 in the c org1. 2-succinyl-5-enolpyruvyl-6-hydroxy-3-cyclohexene-1-carboxylic-acid synthase, encoded by 6666666.58896.peg.5004_org1.
- 2-Succinyl-5-enolpyruvyl-6-hydroxy-3-cyclohexene-1-carboxylate => 2-Succinyl-6-hydroxy-2,4-cyclohexadiene-1-carboxylate + pyruvate in the c org1. 2-succinyl-6-hydroxy-2,4-cyclohexadiene-1-carboxylate synthase, no gene assigned.
- 2-Succinyl-6-hydroxy-2,4-cyclohexadiene-1-carboxylate => H2O + o-Succinylbenzoate in the c org1. O-succinylbenzoate-CoA synthase, encoded by 6666666.58896.peg.5006_org1.
- ATP + CoA + o-Succinylbenzoate => AMP + Diphosphate + O-Succinylbenzoyl-CoA in the c org1. o-succinylbenzoate-CoA ligase, encoded by 6666666.58896.peg.5007_org1.
- O-Succinylbenzoyl-CoA => CoA + 1,4-Dihydroxy-2-naphthoate in the c org1. naphthoate synthase, encoded by 6666666.58896.peg.5005_org1.
- 1,4-Dihydroxy-2-naphthoate + Phytyl diphosphate <=> CO2 + Demethylphylloquinone + H+ + Diphosphate in the c org1. 1,4-dihydroxy-2-naphthoate octaprenyltransferase (EC 2.5.1.74), encoded by 6666666.58896.peg.2158_org1 or 6666666.58896.peg.2159_org1.
- 1,4-Dihydroxy-2-naphthoate + H+ + all-trans-Octaprenyl diphosphate => 2-Demethylmenaquinol 8 + CO2 + Diphosphate in the c org1. 1,4-dihydroxy-2-naphthoate octaprenyltransferase, encoded by 6666666.58896.peg.2158_org1 or 6666666.58896.peg.2159_org1.
- chorismate => 4-hydroxybenzoate + pyruvate in the c org2. Chorismate pyruvate lyase, no gene assigned.
- 4-hydroxybenzoate + all-trans-Octaprenyl diphosphate => 3-Octaprenyl-4-hydroxybenzoate + Diphosphate in the c org2. Hydroxybenzoate octaprenyltransferase, no gene assigned.
- 3-Octaprenyl-4-hydroxybenzoate + H+ => 2-Octaprenylphenol + CO2 in the c org2. Octaprenyl-hydroxybenzoate decarboxylase, encoded by 644042.15.peg.238_org2 or 644042.15.peg.2438_org2.
- 2-Octaprenylphenol + 2 ATP + 3 H2O + NAD+ => 2-Octaprenyl-6-hydroxyphenol + 2 ADP + 3 H+ + NADH + 2 phosphate in the c org2. 2-Octaprenylphenol hydroxylase (anaerobic), no gene assigned.
- 2-Octaprenyl-6-hydroxyphenol + S-Adenosyl-L-methionine => 2-Octaprenyl-6-methoxyphenol + S-Adenosyl-L-homocysteine + H+ in the c org2. 2-octaprenyl-6-hydroxyphenol methylase, no gene assigned.
- 2-Octaprenyl-6-methoxyphenol + 2 ATP + 3 H2O + NAD+ => 2-Octaprenyl-6-methoxy-1,4-benzoquinol + 2 ADP + 3 H+ + NADH + 2 phosphate in the c org2. 2-octaprenyl-6-methoxyphenol hydroxylase (anaerobic), no gene assigned.
- 2-Octaprenyl-6-methoxy-1,4-benzoquinol + S-Adenosyl-L-methionine => 2-Octaprenyl-3-methyl-6-methoxy- 1,4-benzoquinol + S-Adenosyl-L-homocysteine + H+ in the c org2. 2-Octaprenyl-6-methoxy-benzoquinol methylase, no gene assigned.
- 2-Octaprenyl-3-methyl-6-methoxy- 1,4-benzoquinol + 2 ATP + 3 H2O + NAD+ => 2-Octaprenyl-3-methyl-5-hydroxy-6-methoxy-1,4-benzoquinol + 2 ADP + 3 H+ + NADH + 2 phosphate in the c org2. 2-Octaprenyl-3-methyl-6-methoxy-1,4-benzoquinol hydroxylase (anaerobic), no gene assigned.
- 2-Octaprenyl-3-methyl-5-hydroxy-6-methoxy-1,4-benzoquinol + S-Adenosyl-L-methionine => S-Adenosyl-L-homocysteine + H+ + Ubiquinol-8 in the c org2. 3-Dimethylubiquinonol 3-methyltransferase, no gene assigned.
- S-Adenosyl-L-homocysteine + H+ + Menaquinone 7 => 2-Demethylmenaquinone 7 + S-Adenosyl-L-methionine in the c org2. S-adenosylmethione:2-demthylmenaquinone methyltransferase (menaquinone 7), reversed, no gene assigned.
- 2-Demethylmenaquinone 7 + CO2 + NADH + Diphosphate => 1,4-Dihydroxy-2-naphthoate + all-trans-Heptaprenyl diphosphate + NAD+ in the c org2. 1,4-dihydroxy-2-naphthoate polyprenyltransferase, no gene assigned.
- 1,4-Dihydroxy-2-naphthoate + Phytyl diphosphate <=> CO2 + Demethylphylloquinone + H+ + Diphosphate in the c org2. 1,4-dihydroxy-2-naphthoate octaprenyltransferase (EC 2.5.1.74), encoded by 644042.15.peg.1479_org2.
- S-Adenosyl-L-methionine + Demethylphylloquinone <=> S-Adenosyl-L-homocysteine + H+ + phylloquinone in the c org2. 2-heptaprenyl-1,4-naphthoquinone methyltransferase (EC 2.1.1.163), encoded by 644042.15.peg.2830_org2 or 644042.15.peg.2830_org2.
- 2-Demethylmenaquinone 8 + S-Adenosyl-L-methionine <=> S-Adenosyl-L-homocysteine + H+ + Menaquinone 8 in the c org2. S-adenosylmethione:2-demthylmenaquinone methyltransferase (menaquinone 8), encoded by 644042.15.peg.2830_org2.
- 1,4-Dihydroxy-2-naphthoate + H+ + all-trans-Octaprenyl diphosphate => 2-Demethylmenaquinol 8 + CO2 + Diphosphate in the c org2. 1,4-dihydroxy-2-naphthoate octaprenyltransferase, encoded by 644042.15.peg.1479_org2.
- 2-Oxoglutarate + H+ + Isochorismate <=> 2-Succinyl-6-hydroxy-2,4-cyclohexadiene-1-carboxylate + CO2 + pyruvate in the c org2. 2 succinyl 6 hydroxy 2 4 cyclohexadiene 1 carboxylate synthase, no gene assigned.
- 2-Succinyl-6-hydroxy-2,4-cyclohexadiene-1-carboxylate => H2O + o-Succinylbenzoate in the c org2. O-succinylbenzoate-CoA synthase, no gene assigned.
- ATP + CoA + o-Succinylbenzoate => AMP + Diphosphate + O-Succinylbenzoyl-CoA in the c org2. o-succinylbenzoate-CoA ligase, no gene assigned.
- O-Succinylbenzoyl-CoA => CoA + 1,4-Dihydroxy-2-naphthoate in the c org2. naphthoate synthase, no gene assigned.
- chorismate <=> Isochorismate in the c org2. isochorismate synthase, no gene assigned.

Genes: 6666666.58896.peg.897_org1, 6666666.58896.peg.2158_org1, 6666666.58896.peg.2159_org1, 6666666.58896.peg.5003_org1, 6666666.58896.peg.5005_org1, 6666666.58896.peg.4496_org1, 6666666.58896.peg.5004_org1, 6666666.58896.peg.5007_org1, 6666666.58896.peg.5006_org1, 644042.15.peg.2830_org2, 644042.15.peg.1479_org2, 644042.15.peg.238_org2, 644042.15.peg.2438_org2